Vitamin B6 metabolism in Rhodococcus equi (strain 103S)
Subsystem of Path2Models BMID000000141792, a genome-scale metabolic model of Rhodococcus equi (strain 103S). It holds 16 reactions and 14 genes.
The model assigns no subsystems; reactions are grouped by the KEGG pathway of their KEGG reaction, so a group may be only a fragment of its pathway. Arrows are two-way because the pipeline did not curate directions.

1. Pyridoxamine-5'-phosphate:oxygen oxidoreductase (deaminating), EC 1.4.3.5
   H2O + pyridoxamine 5'-phosphate(1-) + dioxygen ⇌ NH4(+) + pyridoxal 5'-phosphate + hydrogen peroxide  (intracellular)
   Genes: REQ_09890 or REQ_12220 or MetaCyc_GHKP_320_MONOMER or MetaCyc_GHKP_953_MONOMER or MetaCyc_GHKP_3029_MONOMER or MetaCyc_GHKP_3478_MONOMER

2. Pyridoxamine:oxygen oxidoreductase (deaminating), EC 1.4.3.5
   H2O + dioxygen + pyridoxaminium(1+) ⇌ NH4(+) + hydrogen peroxide + pyridoxal  (intracellular)
   Genes: REQ_09890 or REQ_12220

3. Pyridoxine:oxygen oxidoreductase (deaminating), EC 1.1.3.12, 1.4.3.5
   dioxygen + pyridoxine ⇌ hydrogen peroxide + pyridoxal  (intracellular)
   Genes: REQ_09890 or REQ_12220

4. Pyridoxine:NADP+ 4-oxidoreductase, EC 1.1.1.65
   H(+) + pyridoxal + NADPH ⇌ pyridoxine + NADP(+)  (intracellular)
   Genes: REQ_09890 or REQ_12220

5. ATP:pyridoxine 5'-phosphotransferase, EC 2.7.1.-, 2.7.1.35
   H(+) + pyridoxine 5'-phosphate(2-) + ADP ⇌ ATP + pyridoxine  (intracellular)

6. ATP:pyridoxal 5'-phosphotransferase, EC 2.7.1.35
   H(+) + pyridoxal 5'-phosphate + ADP ⇌ ATP + pyridoxal  (intracellular)

7. Pyridoxal 5-phosphate synthase, EC 4.3.3.6
   H(+) + pyridoxal 5'-phosphate + 3 H2O + L-glutamate + phosphate ⇌ D-ribulose 5-phosphate(2-) + L-glutamine zwitterion + D-glyceraldehyde 3-phosphate  (intracellular)
   Genes: REQ_20830 or REQ_15380 or REQ_20810

8. Pyridoxine 5-phosphate:oxygen oxidoreductase, EC 1.4.3.5
   dioxygen + pyridoxine 5'-phosphate(2-) ⇌ pyridoxal 5'-phosphate + hydrogen peroxide  (intracellular)
   Genes: REQ_09890 or REQ_12220 or MetaCyc_GHKP_320_MONOMER or MetaCyc_GHKP_953_MONOMER or MetaCyc_GHKP_3029_MONOMER or MetaCyc_GHKP_3478_MONOMER

9. ATP:pyridoxal 5'-phosphotransferase, EC 2.7.1.35
   H(+) + pyridoxamine 5'-phosphate(1-) + ADP ⇌ ATP + pyridoxaminium(1+)  (intracellular)

10. R07406, EC 1.1.1.262
   2 H(+) + (2S)-2-amino-3-oxo-4-(phosphonatooxy)butanoate ⇌ 3-ammonio-2-oxopropyl phosphate(1-) + CO(2)  (intracellular)

11. pyridoxine 5'-phosphate synthase, EC 2.6.99.2
   H(+) + 2 H2O + pyridoxine 5'-phosphate(2-) + phosphate ⇌ 3-ammonio-2-oxopropyl phosphate(1-) + 1-deoxy-D-xylulose 5-phosphate(2-)  (intracellular)

12. O-Phospho-4-hydroxy-L-threonine phospho-lyase (adding water), EC 4.2.3.1
   H2O + 4-(phosphonooxy)-L-threonine ⇌ 4-hydroxy-L-threonine + phosphate  (intracellular)
   Genes: REQ_17450

13. O-Phospho-4-hydroxy-L-threonine:2-oxoglutarate aminotransferase, EC 2.6.1.52
   2-oxoglutarate + 4-(phosphonooxy)-L-threonine ⇌ (R)-3-hydroxy-2-oxo-4-(phosphonatoooxy)butanoate + L-glutamate  (intracellular)
   Genes: REQ_09870 or MetaCyc_GHKP_951_MONOMER

14. 4-phospho-D-erythronate:NAD+ 2-oxidoreductase, EC 1.1.1.290
   H(+) + NADH(2-) + (R)-3-hydroxy-2-oxo-4-(phosphonatoooxy)butanoate ⇌ 4-O-phosphonato-D-erythronate(3-) + NAD(+)  (intracellular)
   Genes: MetaCyc_GHKP_3037_MONOMER

15. D-erythrose 4-phosphate:NAD+ oxidoreductase, EC 1.2.1.72
   H2O + D-erythrose 4-phosphate(2-) + NAD(+) ⇌ 2 H(+) + NADH(2-) + 4-O-phosphonato-D-erythronate(3-)  (intracellular)
   Genes: MetaCyc_GHKP_2127_MONOMER

16. NAD-dependent threonine 4-phosphate dehydrogenase, EC 1.1.1.262
   2 H(+) + NADH(2-) + (2S)-2-amino-3-oxo-4-(phosphonatooxy)butanoate ⇌ 4-(phosphonooxy)-L-threonine + NAD(+)  (intracellular)

Genes: REQ_20830, REQ_15380, REQ_20810, REQ_09890, REQ_12220, MetaCyc_GHKP_320_MONOMER, MetaCyc_GHKP_953_MONOMER, MetaCyc_GHKP_3029_MONOMER, MetaCyc_GHKP_3478_MONOMER, REQ_17450, REQ_09870, MetaCyc_GHKP_951_MONOMER, MetaCyc_GHKP_2127_MONOMER, MetaCyc_GHKP_3037_MONOMER